Starch and sucrose metabolism in Prevotella melaninogenica ATCC 25845
Subsystem of Prevotella_melaninogenica_ATCC_25845_SEED_model (Waschina/gapseqEval), a genome-scale metabolic model of Prevotella melaninogenica ATCC 25845. It holds 10 reactions and 7 genes.
The model file names no subsystems; reactions are grouped by the subsystem or pathway that their identifiers have in BiGG, VMH, KEGG or MetaCyc, so a group may be only a fragment of its pathway.

1. maltose glucohydrolase, EC 3.2.1.20
   H2O + Maltose => 2 D-Glucose  (cytosol_0)
   Genes: fig|553174.6.peg.2361

2. Amylomaltase (maltotetraose), EC 2.4.1.25, 2.4.1.8, 3.2.1.20
   Maltose + Maltotetraose <=> D-Glucose + Maltopentaose  (cytosol_0)
   Genes: fig|553174.6.peg.158

3. Amylomaltase (maltopentaose), EC 2.4.1.25, 2.4.1.8, 3.2.1.20
   Maltose + Maltopentaose <=> D-Glucose + Maltohexaose  (cytosol_0)
   Genes: fig|553174.6.peg.158

4. Amylomaltase (maltotriose), EC 2.4.1.25, 2.4.1.8, 3.2.1.20
   Maltose + Amylotriose <=> D-Glucose + Maltotetraose  (cytosol_0)
   Genes: fig|553174.6.peg.158

5. cellobiose glucohydrolase, EC 3.2.1.21
   H2O + CELB => 2 beta-D-Glucose  (cytosol_0)
   Genes: fig|553174.6.peg.1542

6. 3 phospho D glyceroyl phosphate alpha D glucose 1 phosphate 6 phosphotransferase, EC 2.7.1.106
   H+ + Glucose-1-phosphate + 1,3-Bisphospho-D-glycerate <=> 3-Phosphoglycerate + alpha-D-glucose-1,6-biphosphate  (cytosol_0)
   Genes: fig|553174.6.peg.1462

7. beta-D-Glucose 1-phosphate 1,6-phosphomutase, EC 5.4.2.6
   beta-D-Glucose 1-phosphate <=> beta-D-Glucose 6-phosphate  (cytosol_0)
   Genes: fig|553174.6.peg.1031 or fig|553174.6.peg.1031

8. Sucrose 6-phosphate fructohydrolase, EC 3.2.1.26
   H2O + 6-Phosphosucrose <=> D-glucose-6-phosphate + D-Fructose  (cytosol_0)
   Genes: fig|553174.6.peg.104

9. cellobiose glucohydrolase, EC 3.2.1.21, 3.2.1.74
   H2O + CELB => 2 D-Glucose  (cytosol_0)
   Genes: fig|553174.6.peg.1542

10. GTP:alpha-D-glucose-1-phosphate guanylyltransferase, EC 2.7.7.34
   GTP + Glucose-1-phosphate <=> PPi + GDP-glucose  (cytosol_0)
   Genes: fig|553174.6.peg.1717

Genes: fig|553174.6.peg.2361, fig|553174.6.peg.158, fig|553174.6.peg.1542, fig|553174.6.peg.1462, fig|553174.6.peg.1031, fig|553174.6.peg.104, fig|553174.6.peg.1717